Cardiolipin Biosynthesis CL(15:0/i-15:0/i-16:0/24:0) (PW281304)

Organism: Mus musculus
Category: Metabolic
Propagated by homology from PW206828

Description:
Cardiolipin (CL) is an important component of the inner mitochondrial membrane where it constitutes about 20% of the total lipid composition. It is essential for the optimal function of numerous enzymes that are involved in mitochondrial energy metabolism (Wikipedia). Cardiolipin biosynthesis occurs mainly in the mitochondria, but there also exists an alternative synthesis route for CDP-diacylglycerol that takes place in the endoplasmic reticulum. This second route may supplement this pathway. All membrane-localized enzymes are coloured dark green in the image. First, dihydroxyacetone phosphate (or glycerone phosphate) from glycolysis is used by the cytosolic enzyme glycerol-3-phosphate dehydrogenase [NAD(+)] to synthesize sn-glycerol 3-phosphate. Second, the mitochondrial outer membrane enzyme glycerol-3-phosphate acyltransferase esterifies an acyl-group to the sn-1 position of sn-glycerol 3-phosphate to form 1-acyl-sn-glycerol 3-phosphate (lysophosphatidic acid or LPA). Third, the enzyme 1-acyl-sn-glycerol-3-phosphate acyltransferase converts LPA into phosphatidic acid (PA or 1,2-diacyl-sn-glycerol 3-phosphate) by esterifying an acyl-group to the sn-2 position of the glycerol backbone. PA is then transferred to the inner mitochondrial membrane to continue cardiolipin synthesis. Fourth, magnesium-dependent phosphatidate cytidylyltransferase catalyzes the conversion of PA into CDP-diacylglycerol. Fifth, CDP-diacylglycerol--glycerol-3-phosphate 3-phosphatidyltransferase synthesizes phosphatidylglycerophosphate (PGP). Sixth, phosphatidylglycerophosphatase and protein-tyrosine phosphatase dephosphorylates PGP to form phosphatidylglycerol (PG). Last, cardiolipin synthase catalyzes the synthesis of cardiolipin by transferring a phosphatidyl group from a second CDP-diacylglycerol to PG. It requires a divalent metal cation cofactor.